One subsystem of EMBL GEMs Acutalibacter muris KB18, a genome-scale metabolic model of Acutalibacter muris KB18: 7 reactions and 6 genes.
The model file names no subsystems; reactions are grouped by the subsystem or pathway that their identifiers have in BiGG, VMH, KEGG or MetaCyc, so a group may be only a fragment of its pathway.

reaction | equation | compartment | EC | gene rule | PMID
Citrate synthase | Acetyl-CoA + H2O + Oxaloacetate => Citrate + Coenzyme A + H+ | cytosol | 2.3.3.3 | WP_066536572.1 or WP_066539567.1 | -
Aconitase | Citrate <=> Isocitrate | cytosol | 4.2.1.3 | WP_066534898.1 | -
Aconitase (half-reaction B, Isocitrate hydro-lyase) | Cis-Aconitate + H2O <=> Isocitrate | cytosol | 4.2.1.3 | WP_066534898.1 | -
Isocitrate dehydrogenase (NADP) | Isocitrate + Nicotinamide adenine dinucleotide phosphate <=> 2-Oxoglutarate + CO2 + Nicotinamide adenine dinucleotide phosphate - reduced | cytosol | 1.1.1.42 | WP_066534900.1 | -
2 oxoglutarate decarboxylase | 2-Oxoglutarate + H+ => CO2 + Succinic semialdehyde | cytosol | 4.1.1.71 | - | -
Aconitase (half-reaction A, Citrate hydro-lyase) | Citrate <=> Cis-Aconitate + H2O | cytosol | 4.2.1.3 | WP_066534898.1 | -
Fumarase | Fumarate + H2O <=> L-Malate | cytosol | 4.2.1.2 | WP_066542028.1 and WP_084384626.1 | -

Genes: WP_066534898.1, WP_066536572.1, WP_066539567.1, WP_066542028.1, WP_084384626.1, WP_066534900.1

Subsystem: Citric Acid Cycle